Pyrimidine metabolism in Latilactobacillus curvatus
Subsystem of Latilactobacillus_curvatus_ELA204098_testmultiplegenomes (TheMEMOLab/SalmonMicrobialGenomeAtlas_SMGA), a genome-scale metabolic model of Latilactobacillus curvatus. It holds 49 reactions and 28 genes.
The model file names no subsystems; reactions are grouped by the subsystem or pathway that their identifiers have in BiGG, VMH, KEGG or MetaCyc, so a group may be only a fragment of its pathway.

1. ATP UDP phosphotransferase (R_rxn00117), EC 2.7.4.6
   ATP + UDP => ADP + UTP  (cytosol)
   Genes: unknown gene

2. UTP cytidine 5 phosphotransferase (R_rxn00368), EC 2.7.1.48
   UTP + Cytidine => H+ + UDP + CMP  (cytosol)
   Genes: Latilactobacillus_curvatus_ELA204098__testmultiplegenomes.RAST.CDS.728

3. UTP ammonia ligase ADP forming (R_rxn00410), EC 6.3.4.2
   ATP + Ammonium + UTP => ADP + Phosphate + 2 H+ + CTP  (cytosol)
   Genes: Latilactobacillus_curvatus_ELA204098__testmultiplegenomes.RAST.CDS.1414

4. 2 Deoxyuridine 5 triphosphate oxydized thioredoxin 2 oxidoreductase (R_rxn05235), EC 1.17.4.2
   CTP + Reduced thioredoxin => H2O + DCTP + Oxidized thioredoxin  (cytosol)
   Genes: Latilactobacillus_curvatus_ELA204098__testmultiplegenomes.RAST.CDS.1113

5. dCTP uridine 5 phosphotransferase (R_rxn01674), EC 2.7.1.48
   Uridine + DCTP <=> H+ + UMP + DCDP  (cytosol)
   Genes: Latilactobacillus_curvatus_ELA204098__testmultiplegenomes.RAST.CDS.728

6. ATP dCMP phosphotransferase (R_rxn01219), EC 2.7.4.14, 2.7.4.25
   ATP + H+ + DCMP <=> ADP + DCDP  (cytosol)
   Genes: Latilactobacillus_curvatus_ELA204098__testmultiplegenomes.RAST.CDS.54

7. dCTP cytidine 5 phosphotransferase (R_rxn01705), EC 2.7.1.48
   Cytidine + DCTP <=> H+ + CMP + DCDP  (cytosol)
   Genes: Latilactobacillus_curvatus_ELA204098__testmultiplegenomes.RAST.CDS.728

8. ATP UMP phosphotransferase (R_rxn00119), EC 2.7.4.14, 2.7.4.22, 2.7.4.4
   ATP + H+ + UMP <=> ADP + UDP  (cytosol)
   Genes: Latilactobacillus_curvatus_ELA204098__testmultiplegenomes.RAST.CDS.1232

9. ITP uridine 5 phosphotransferase (R_rxn00715), EC 2.7.1.48
   ITP + Uridine <=> H+ + UMP + IDP  (cytosol)
   Genes: Latilactobacillus_curvatus_ELA204098__testmultiplegenomes.RAST.CDS.728

10. ITP cytidine 5 phosphotransferase (R_rxn00707), EC 2.7.1.48
   Cytidine + ITP <=> H+ + CMP + IDP  (cytosol)
   Genes: Latilactobacillus_curvatus_ELA204098__testmultiplegenomes.RAST.CDS.728

11. dATP uridine 5 phosphotransferase (R_rxn01129), EC 2.7.1.48
   Uridine + DATP <=> H+ + UMP + DADP  (cytosol)
   Genes: Latilactobacillus_curvatus_ELA204098__testmultiplegenomes.RAST.CDS.728

12. dATP cytidine 5 phosphotransferase (R_rxn01128), EC 2.7.1.48
   Cytidine + DATP <=> H+ + CMP + DADP  (cytosol)
   Genes: Latilactobacillus_curvatus_ELA204098__testmultiplegenomes.RAST.CDS.728

13. dGTP uridine 5 phosphotransferase (R_rxn01370), EC 2.7.1.48
   Uridine + DGTP <=> H+ + UMP + DGDP  (cytosol)
   Genes: Latilactobacillus_curvatus_ELA204098__testmultiplegenomes.RAST.CDS.728

14. dGTP cytidine 5 phosphotransferase (R_rxn01510), EC 2.7.1.48
   Cytidine + DGTP <=> H+ + CMP + DGDP  (cytosol)
   Genes: Latilactobacillus_curvatus_ELA204098__testmultiplegenomes.RAST.CDS.728

15. dUTP uridine 5 phosphotransferase (R_rxn01679), EC 2.7.1.48
   Uridine + DUTP <=> H+ + UMP + DUDP  (cytosol)
   Genes: Latilactobacillus_curvatus_ELA204098__testmultiplegenomes.RAST.CDS.728

16. ATP dUMP phosphotransferase (R_rxn01517), EC 2.7.4.4, 2.7.4.9
   ATP + H+ + DUMP <=> ADP + DUDP  (cytosol)
   Genes: Latilactobacillus_curvatus_ELA204098__testmultiplegenomes.RAST.CDS.956

17. dUTP cytidine 5 phosphotransferase (R_rxn01706), EC 2.7.1.48
   Cytidine + DUTP <=> H+ + CMP + DUDP  (cytosol)
   Genes: Latilactobacillus_curvatus_ELA204098__testmultiplegenomes.RAST.CDS.728

18. NADPH oxidized thioredoxin oxidoreductase (R_rxn05289), EC 1.6.4.5, 1.8.1.9
   H+ + Nicotinamide adenine dinucleotide phosphate - reduced + Oxidized thioredoxin <=> Nicotinamide adenine dinucleotide phosphate + Reduced thioredoxin  (cytosol)
   Genes: Latilactobacillus_curvatus_ELA204098__testmultiplegenomes.RAST.CDS.1581 or Latilactobacillus_curvatus_ELA204098__testmultiplegenomes.RAST.CDS.362

19. 2 Deoxyuridine 5 triphosphate oxydized thioredoxin 2 oxidoreductase (R_rxn05236), EC 1.17.4.2
   UTP + Reduced thioredoxin => H2O + DUTP + Oxidized thioredoxin  (cytosol)
   Genes: Latilactobacillus_curvatus_ELA204098__testmultiplegenomes.RAST.CDS.1113

20. dUTP nucleotidohydrolase (R_rxn01519), EC 3.6.1.19, 3.6.1.23
   H2O + DUTP => 2 H+ + Diphosphate + DUMP  (cytosol)
   Genes: Latilactobacillus_curvatus_ELA204098__testmultiplegenomes.RAST.CDS.254

21. 5 10 Methylenetetrahydrofolate dUMP C methyltransferase (R_rxn01520), EC 2.1.1.45
   5,10-Methylenetetrahydrofolate + DUMP => 7,8-Dihydrofolate + DTMP  (cytosol)
   Genes: Latilactobacillus_curvatus_ELA204098__testmultiplegenomes.RAST.CDS.68

22. ATP dTMP phosphotransferase (R_rxn01513), EC 2.7.4.12, 2.7.4.13, 2.7.4.9
   ATP + H+ + DTMP <=> ADP + DTDP  (cytosol)
   Genes: Latilactobacillus_curvatus_ELA204098__testmultiplegenomes.RAST.CDS.956

23. ATP dTDP phosphotransferase (R_rxn01512), EC 2.7.4.6
   ATP + DTDP => ADP + DTTP  (cytosol)
   Genes: unknown gene

24. dTTP cytidine 5 phosphotransferase (R_rxn01515), EC 2.7.1.48
   Cytidine + DTTP => H+ + CMP + DTDP  (cytosol)
   Genes: Latilactobacillus_curvatus_ELA204098__testmultiplegenomes.RAST.CDS.728

25. dTTP uridine 5 phosphotransferase (R_rxn01516), EC 2.7.1.48
   Uridine + DTTP => H+ + UMP + DTDP  (cytosol)
   Genes: Latilactobacillus_curvatus_ELA204098__testmultiplegenomes.RAST.CDS.728

26. 2 Deoxyuridine 5 diphosphate oxidized thioredoxin 2 oxidoreductase (R_rxn06075), EC 1.17.4.1
   UDP + Reduced thioredoxin => H2O + DUDP + Oxidized thioredoxin  (cytosol)
   Genes: Latilactobacillus_curvatus_ELA204098__testmultiplegenomes.RAST.CDS.908 and Latilactobacillus_curvatus_ELA204098__testmultiplegenomes.RAST.CDS.129 and Latilactobacillus_curvatus_ELA204098__testmultiplegenomes.RAST.CDS.130

27. 2 Deoxycytidine diphosphate oxidized thioredoxin 2 oxidoreductase (R_rxn06076), EC 1.17.4.1
   CDP + Reduced thioredoxin => H2O + DCDP + Oxidized thioredoxin  (cytosol)
   Genes: Latilactobacillus_curvatus_ELA204098__testmultiplegenomes.RAST.CDS.130 and Latilactobacillus_curvatus_ELA204098__testmultiplegenomes.RAST.CDS.129 and Latilactobacillus_curvatus_ELA204098__testmultiplegenomes.RAST.CDS.908

28. UTP L glutamine amido ligase ADP forming (R_rxn00412), EC 6.3.4.2
   ATP + H2O + UTP + L-Glutamine => ADP + Phosphate + 2 H+ + L-Glutamate + CTP  (cytosol)
   Genes: Latilactobacillus_curvatus_ELA204098__testmultiplegenomes.RAST.CDS.1414

29. UTP uridine 5 phosphotransferase (R_rxn00712), EC 2.7.1.48
   UTP + Uridine => H+ + UDP + UMP  (cytosol)
   Genes: Latilactobacillus_curvatus_ELA204098__testmultiplegenomes.RAST.CDS.728

30. ATP CMP phosphotransferase (R_rxn00364), EC 2.7.4.14, 2.7.4.25
   ATP + H+ + CMP <=> ADP + CDP  (cytosol)
   Genes: Latilactobacillus_curvatus_ELA204098__testmultiplegenomes.RAST.CDS.54

31. ATP cytidine 5 phosphotransferase (R_rxn00365), EC 2.7.1.-, 2.7.1.213, 2.7.1.48
   ATP + Cytidine => ADP + H+ + CMP  (cytosol)
   Genes: Latilactobacillus_curvatus_ELA204098__testmultiplegenomes.RAST.CDS.728

32. GTP cytidine 5 phosphotransferase (R_rxn00369), EC 2.7.1.-, 2.7.1.48
   GTP + Cytidine => H+ + GDP + CMP  (cytosol)
   Genes: Latilactobacillus_curvatus_ELA204098__testmultiplegenomes.RAST.CDS.728

33. hydrogen carbonate L glutamine amido ligase ADP forming carbamate phosphorylating (R_rxn00414), EC 6.3.5.5
   2 ATP + H2O + L-Glutamine + Bicarbonate => 2 ADP + Phosphate + 2 H+ + Carbamoyl phosphate + L-Glutamate  (cytosol)
   Genes: Latilactobacillus_curvatus_ELA204098__testmultiplegenomes.RAST.CDS.116 and Latilactobacillus_curvatus_ELA204098__testmultiplegenomes.RAST.CDS.115

34. carbamoyl phosphate L aspartate carbamoyltransferase (R_rxn01018), EC 2.1.3.2
   Carbamoyl phosphate + L-Aspartate => Phosphate + H+ + N-Carbamoyl-L-aspartate  (cytosol)
   Genes: Latilactobacillus_curvatus_ELA204098__testmultiplegenomes.RAST.CDS.118

35. S dihydroorotate amidohydrolase (R_rxn01465), EC 3.5.2.3
   H2O + dhor_S <=> H+ + N-Carbamoyl-L-aspartate  (cytosol)
   Genes: Latilactobacillus_curvatus_ELA204098__testmultiplegenomes.RAST.CDS.117

36. ATP uridine 5 phosphotransferase (R_rxn00709), EC 2.7.1.48
   ATP + Uridine => ADP + H+ + UMP  (cytosol)
   Genes: Latilactobacillus_curvatus_ELA204098__testmultiplegenomes.RAST.CDS.728

37. GTP uridine 5 phosphotransferase (R_rxn00713), EC 2.7.1.48
   GTP + Uridine => H+ + UMP + GDP  (cytosol)
   Genes: Latilactobacillus_curvatus_ELA204098__testmultiplegenomes.RAST.CDS.728

38. Uridine ribohydrolase (R_rxn00797), EC 3.2.2.3, 3.2.2.8
   H2O + Uridine <=> Uracil + D-Ribose  (cytosol)
   Genes: Latilactobacillus_curvatus_ELA204098__testmultiplegenomes.RAST.CDS.191

39. Cytidine ribohydrolase (R_rxn01541), EC 3.2.2.3, 3.2.2.8
   H2O + Cytidine <=> Cytosine + D-Ribose  (cytosol)
   Genes: Latilactobacillus_curvatus_ELA204098__testmultiplegenomes.RAST.CDS.191

40. Cytosine aminohydrolase (R_rxn00717), EC 3.5.4.1
   H2O + H+ + Cytosine => Ammonium + Uracil  (cytosol)
   Genes: Latilactobacillus_curvatus_ELA204098__testmultiplegenomes.RAST.CDS.674

41. UMP diphosphate phospho alpha D ribosyltransferase (R_rxn00711), EC 2.4.2.9
   5-Phospho-alpha-D-ribose 1-diphosphate + Uracil => H+ + Diphosphate + UMP  (cytosol)
   Genes: Latilactobacillus_curvatus_ELA204098__testmultiplegenomes.RAST.CDS.120 and Latilactobacillus_curvatus_ELA204098__testmultiplegenomes.RAST.CDS.598

42. 5 Methylcytosine aminohydrolase (R_rxn01025), EC 3.5.4.1
   H2O + H+ + 5mtc => Ammonium + Thymine  (cytosol)
   Genes: Latilactobacillus_curvatus_ELA204098__testmultiplegenomes.RAST.CDS.674

43. ATP thymidine 5 phosphotransferase (R_rxn01143), EC 2.7.1.21
   ATP + Thymidine => ADP + H+ + DTMP  (cytosol)
   Genes: Latilactobacillus_curvatus_ELA204098__testmultiplegenomes.RAST.CDS.603

44. dCMP aminohydrolase (R_rxn01217), EC 3.5.4.12
   H2O + H+ + DCMP => Ammonium + DUMP  (cytosol)
   Genes: Latilactobacillus_curvatus_ELA204098__testmultiplegenomes.RAST.CDS.1061

45. 2 Deoxycytidine 5 monophosphate phosphohydrolase (R_rxn01218), EC 3.1.3.-, 3.1.3.5
   H2O + DCMP => Phosphate + Deoxycytidine  (cytosol)
   Genes: Latilactobacillus_curvatus_ELA204098__testmultiplegenomes.RAST.CDS.364

46. S dihydroorotate NAD plus oxidoreductase (R_rxn01361), EC 1.3.1.14, 1.3.3.2
   Nicotinamide adenine dinucleotide + dhor_S <=> H+ + Nicotinamide adenine dinucleotide - reduced + Orotate  (cytosol)
   Genes: Latilactobacillus_curvatus_ELA204098__testmultiplegenomes.RAST.CDS.114 or Latilactobacillus_curvatus_ELA204098__testmultiplegenomes.RAST.CDS.113

47. Orotidine 5 phosphate diphosphate phospho alpha D ribosyl transferase (R_rxn01362), EC 2.4.2.10
   5-Phospho-alpha-D-ribose 1-diphosphate + Orotate => H+ + Diphosphate + Orotidine 5'-phosphate  (cytosol)
   Genes: Latilactobacillus_curvatus_ELA204098__testmultiplegenomes.RAST.CDS.111

48. orotidine 5 phosphate carboxy lyase UMP forming (R_rxn00710), EC 4.1.1.23
   H+ + Orotidine 5'-phosphate => CO2 + UMP  (cytosol)
   Genes: Latilactobacillus_curvatus_ELA204098__testmultiplegenomes.RAST.CDS.112

49. ATP deoxyuridine 5 phosphotransferase (R_rxn01518), EC 2.7.1.21
   ATP + Deoxyuridine => ADP + H+ + DUMP  (cytosol)
   Genes: Latilactobacillus_curvatus_ELA204098__testmultiplegenomes.RAST.CDS.603

Genes: Latilactobacillus_curvatus_ELA204098__testmultiplegenomes.RAST.CDS.1232, Latilactobacillus_curvatus_ELA204098__testmultiplegenomes.RAST.CDS.54, Latilactobacillus_curvatus_ELA204098__testmultiplegenomes.RAST.CDS.728, Latilactobacillus_curvatus_ELA204098__testmultiplegenomes.RAST.CDS.1414, Latilactobacillus_curvatus_ELA204098__testmultiplegenomes.RAST.CDS.116, Latilactobacillus_curvatus_ELA204098__testmultiplegenomes.RAST.CDS.115, Latilactobacillus_curvatus_ELA204098__testmultiplegenomes.RAST.CDS.112, Latilactobacillus_curvatus_ELA204098__testmultiplegenomes.RAST.CDS.120, Latilactobacillus_curvatus_ELA204098__testmultiplegenomes.RAST.CDS.598, Latilactobacillus_curvatus_ELA204098__testmultiplegenomes.RAST.CDS.674, Latilactobacillus_curvatus_ELA204098__testmultiplegenomes.RAST.CDS.191, Latilactobacillus_curvatus_ELA204098__testmultiplegenomes.RAST.CDS.118, Latilactobacillus_curvatus_ELA204098__testmultiplegenomes.RAST.CDS.603, Latilactobacillus_curvatus_ELA204098__testmultiplegenomes.RAST.CDS.1061, Latilactobacillus_curvatus_ELA204098__testmultiplegenomes.RAST.CDS.364, Latilactobacillus_curvatus_ELA204098__testmultiplegenomes.RAST.CDS.114, Latilactobacillus_curvatus_ELA204098__testmultiplegenomes.RAST.CDS.113, Latilactobacillus_curvatus_ELA204098__testmultiplegenomes.RAST.CDS.111, Latilactobacillus_curvatus_ELA204098__testmultiplegenomes.RAST.CDS.117, Latilactobacillus_curvatus_ELA204098__testmultiplegenomes.RAST.CDS.956, Latilactobacillus_curvatus_ELA204098__testmultiplegenomes.RAST.CDS.254, Latilactobacillus_curvatus_ELA204098__testmultiplegenomes.RAST.CDS.68, Latilactobacillus_curvatus_ELA204098__testmultiplegenomes.RAST.CDS.1113, Latilactobacillus_curvatus_ELA204098__testmultiplegenomes.RAST.CDS.1581, Latilactobacillus_curvatus_ELA204098__testmultiplegenomes.RAST.CDS.362, Latilactobacillus_curvatus_ELA204098__testmultiplegenomes.RAST.CDS.908, Latilactobacillus_curvatus_ELA204098__testmultiplegenomes.RAST.CDS.129, Latilactobacillus_curvatus_ELA204098__testmultiplegenomes.RAST.CDS.130